One subsystem of Brevinemataceae_MAG_02__testmultiplegenomes_RAST_fbamodel_SEED_model (TheMEMOLab/SalmonMicrobialGenomeAtlas_SMGA), a genome-scale metabolic model of an organism or community that the file does not name: 3 reactions.
The model file names no subsystems; reactions are grouped by the subsystem or pathway that their identifiers have in BiGG, VMH, KEGG or MetaCyc, so a group may be only a fragment of its pathway.

1. ATP:D-fructose-6-phosphate 1-phosphotransferase, EC 2.7.1.11
   D-fructose-6-phosphate + ATP => ADP + H+ + D-fructose-1,6-bisphosphate  (cytosol_0)
   Genes: unknown gene

2. D fructose 1 6 bisphosphate D glyceraldehyde 3 phosphate lyase glycerone phosphate forming, EC 4.1.2.13
   D-fructose-1,6-bisphosphate => Glycerone-phosphate + Glyceraldehyde3-phosphate  (cytosol_0)
   Genes: unknown gene

3. S-(hydroxymethyl)glutathione synthase, EC 4.4.1.22
   GSH + Formaldehyde <=> S-(Hydroxymethyl)glutathione  (cytosol_0)
   Genes: unknown gene

Subsystem: Methane metabolism